# Base excision repair - Serratia sp. FS14
KEGG pathway serf03410
Organism: Serratia sp. FS14 (Prokaryotes > Bacteria > Enterobacteria > Serratia)
The steps and any description are KEGG's general ones. This genome's genes are matched to them by orthology.
Class: Genetic Information Processing > Replication and repair

Base excision repair (BER) is the predominant DNA damage repair pathway for the processing of small base lesions, derived from oxidation and alkylation damages. BER is normally defined as DNA repair initiated by lesion-specific DNA glycosylases and completed by either of the two sub-pathways: short-patch BER where only one nucleotide is replaced and long-patch BER where 2-13 nucleotides are replaced. Each sub-pathway of BER relies on the formation of protein complexes that assemble at the site of the DNA lesion and facilitate repair in a coordinated fashion. This process of complex formation appears to provide an increase in specificity and efficiency to the BER pathway, thereby facilitating the maintenance of genome integrity by preventing the accumulation of highly toxic repair intermediates.

Genes:
- L085_17435: DNA glycosylase and apyrimidinic (AP) lyase [K10773; EC 3.2.2.-, 4.2.99.18]
- L085_09705: uracil-DNA glycosylase [K03648; EC 3.2.2.27]
- L085_07785: adenine DNA glycosylase [K03575; EC 3.2.2.31]
- L085_04135: formamidopyrimidine/5-formyluracil/5-hydroxymethyluracil DNA glycosylase [K10563; EC 3.2.2.23, 4.2.99.18]
- L085_22320: endonuclease VIII [K05522; EC 3.2.2.-, 4.2.99.18]
- L085_10325: 3-methyl-adenine DNA glycosylase II [K13529; EC 3.2.2.21]
- L085_04715: 3-methyl-adenine DNA glycosylase I, constitutive [K01246; EC 3.2.2.20]
- L085_06910: G/U mismatch-specific DNA glycosylase [K03649; EC 3.2.2.28]
- L085_15170: exonuclease III [K01142; EC 3.1.11.2]
- L085_12045: endonuclease IV [K01151; EC 3.1.21.2]
- L085_04310: DNA polymerase I [K02335; EC 2.7.7.7]
- L085_08500: ssDNA exonuclease RecJ [K07462; EC 3.1.-.-]
- ligA (L085_10910): NAD-dependent DNA ligase LigA [K01972; EC 6.5.1.2]
